One subsystem of reduced_model_S41 (LewisLabUCSD/iCHO3K), a genome-scale metabolic model of an organism or community that the file does not name: 6 reactions and 7 genes.

reaction | equation | compartment | EC | gene rule | PMID
Desmosterol Reductase | proton + nicotinamide adenine dinucleotide phosphate - reduced + desmosterol; 3beta-cholesta-5,24-dien-3-ol => nicotinamide adenine dinucleotide phosphate + chsterol c | endoplasmic reticulum | - | Dhcr24 | -
Hydroxymethylglutaryl CoA reductase (ir) in cytosol | 2 proton + 2 nicotinamide adenine dinucleotide phosphate - reduced + hydroxymethylglutaryl coa c27h39n7o20p3s <=> 2 nicotinamide adenine dinucleotide phosphate + coenzyme a + (r)-mevalonate; 3,5-dihydroxy-3-methylvaleric acid | cytosol | - | Hmgcr | -
mevalonate kinase (atp) cytosol | atp c10h12n5o13p3 + (r)-mevalonate; 3,5-dihydroxy-3-methylvaleric acid => proton + adp c10h12n5o10p2 + r 5 phosphomevalonate c6h10o7p | cytosol | - | Mvk | -
phosphomevalonate kinase, cytosol | atp c10h12n5o13p3 + r 5 phosphomevalonate c6h10o7p => adp c10h12n5o10p2 + r 5 diphosphomevalonate c6h10o10p2 | cytosol | - | Pmvk | -
diphosphomevalonate decarboxylase, cytosol | atp c10h12n5o13p3 + r 5 diphosphomevalonate c6h10o10p2 => co2 + phosphate + adp c10h12n5o10p2 + isopentenyl diphosphate | cytosol | - | Mvd | -
isopentenyl-diphosphate D-isomerase | isopentenyl diphosphate <=> dimethylallyl diphosphate | cytosol | 5.3.3.2 | Idi2 or Idi1 | -

Subsystem: SQUALENE AND CHOLESTEROL SYNTHESIS